INOSITOL PHOSPHATE METABOLISM in an organism or community that the file does not name
Subsystem of reduced_model_ZeLa_P2_Bio145 (LewisLabUCSD/iCHO3K), a genome-scale metabolic model of an organism or community that the file does not name. It holds 58 reactions and 106 genes.

1. Phosphatidylinositol-3, 4, 5-Trisphosphate 3-Phosphatase
   h2o + 1-phosphatidyl-1d-myo-inositol 5-phosphate(3-) -> phosphate + 1-phosphatidyl-1d-myo-inositol(1-)  (Golgi apparatus)
   Genes: LOC100753123 or Pten

2. Phosphatidylinositol N-Acetylglucosaminyltransferase
   udp-n-acetyl-d-glucosamine + 1-phosphatidyl-1d-myo-inositol(1-) -> H+ + udp c9h11n2o12p2 + 6-(n-acetyl-alpha-d-glucosaminyl)-1-phosphatidyl-1d-myo-inositol(1-)  (endoplasmic reticulum)
   Genes: Pigq or Pigh or Pigc or Pyurf or Piga or LOC100769454 or Pigy

3. N-Acetylglucosaminylphosphatidylinositol Deacetylase
   h2o + 6-(n-acetyl-alpha-d-glucosaminyl)-1-phosphatidyl-1d-myo-inositol(1-) -> acetate + 6-(alpha-d-glucosaminyl)-1-phosphatidyl-1d-myo-inositol  (endoplasmic reticulum)
   Genes: Pigl

4. HMR_7187
   palmitoyl-coa (n-c16:0coa) + 6-(alpha-d-glucosaminyl)-1-phosphatidyl-1d-myo-inositol -> CoA + glucosaminyl-acylphosphatidylinositol  (endoplasmic reticulum)
   Genes: Pigw

5. Myo-Inositol-1-Phosphate Synthase, EC 5.5.1.4
   d-glucose 6-phosphate -> 1d-myo-inositol 1-phosphate(2-)  (cytosol)
   Genes: Isyna1

6. myo-inositol 1-phosphatase, EC 3.1.3.25
   h2o + 1d-myo-inositol 1-phosphate(2-) -> phosphate + myo-inositol  (cytosol)
   Genes: Impa1 or Impa2 or Mtmr1 or Mtmr2

7. inositol oxygenase, EC 1.13.99.1
   o2 + myo-inositol -> H+ + h2o + d-glucuronate  (cytosol)
   Genes: Miox

8. 1D-Myo-Inositol-3-Phosphate Lyase (Isomerizing), EC 5.5.1.4
   d-glucose 6-phosphate -> 1d-myo-inositol 3-phosphate(2-)  (cytosol)
   Genes: Isyna1

9. myo-inositol 3-phosphatase, EC 3.1.3.25
   h2o + 1d-myo-inositol 3-phosphate(2-) -> phosphate + myo-inositol  (cytosol)
   Genes: Impa1 or Impa2

10. HMR 6545
   h2o + 1-phosphatidyl-1d-myo-inositol 3,5-bisphosphate(5-) -> phosphate + 1-phosphatidyl-1d-myo-inositol 3-phosphate(3-)  (cytosol)
   Genes: Mtmr7 or Phpt1 or Mtmr1 or Mtmr2 or Tns2 or Nt5dc3 or Fig4 or Plppr5 or Nt5c or Sgpp1 or Ctdspl2 or Ptprq or Mtmr6 or Dusp11 or Ptpdc1 or Plpp7 or Sgpp2 or Mtmr14 or Inppl1 or Pmpca or Inpp5f or Nt5m or Plpp6 or Sacm1l or LOC100758361

11. phosphatidylinositol 3-phosphate 4-kinase
   atp c10h12n5o13p3 + 1-phosphatidyl-1d-myo-inositol 3-phosphate(3-) -> H+ + adp c10h12n5o10p2 + 1-phosphatidyl-1d-myo-inositol 3,4-bisphosphate(5-)  (cytosol)
   Genes: LOC100750926 or Pip5k1a or Pip5k1c or Pip4k2b or Pip4k2a

12. Phosphatidylinositol-3, 4, 5-Trisphosphate 3-Phosphatase, EC 3.1.3.64, 3.1.3.67
   h2o + 1-phosphatidyl-1d-myo-inositol 3,4-bisphosphate(5-) -> phosphate + 1-phosphatidyl-1d-myo-inositol 4-phosphate(3-)  (cytosol)
   Genes: Pten or LOC100753123

13. phosphatidylinositol 4-phosphate 3-kinase
   atp c10h12n5o13p3 + 1-phosphatidyl-1d-myo-inositol 4-phosphate(3-) -> H+ + adp c10h12n5o10p2 + 1-phosphatidyl-1d-myo-inositol 3,4-bisphosphate(5-)  (cytosol)
   Genes: ((Pik3ca or Pik3cb or Pik3cd) and (Pik3r1 or Pik3r2 or LOC100774067)) or (Pik3cg and (Pik3r5 or Pik3r6)) or Pik3c2g or Pik3c2a or Pik3c2b

14. 1-Phosphatidyl-1D-Myo-Inositol-3, 4-Bisphosphate 4-Phosphohydrolase, EC 3.1.3.66
   h2o + 1-phosphatidyl-1d-myo-inositol 3,4-bisphosphate(5-) -> phosphate + 1-phosphatidyl-1d-myo-inositol 3-phosphate(3-)  (cytosol)
   Genes: Inpp4a or Inpp4b

15. phosphatidylinositol 3-phosphate 5-kinase
   atp c10h12n5o13p3 + 1-phosphatidyl-1d-myo-inositol 3-phosphate(3-) -> H+ + adp c10h12n5o10p2 + 1-phosphatidyl-1d-myo-inositol 3,5-bisphosphate(5-)  (cytosol)
   Genes: LOC100750926 or Pip5k1c or Pip5k1a or Pikfyve

16. 1-Phosphatidylinositol-4-Phosphate 5-Kinase
   atp c10h12n5o13p3 + 1-phosphatidyl-1d-myo-inositol 3,5-bisphosphate(5-) -> H+ + adp c10h12n5o10p2 + 1-phosphatidyl-1d-myo-inositol 3,4,5-trisphosphate(7-)  (cytosol)
   Genes: LOC100750926 or Pip5k1a or Pip5kl1 or Pip5k1c

17. Phosphatidylinositol-3, 4, 5-Trisphosphate 3-Phosphatase
   h2o + 1-phosphatidyl-1d-myo-inositol 3,4,5-trisphosphate(7-) -> phosphate + 1-phosphatidyl-1d-myo-inositol 3,5-bisphosphate(5-)  (cytosol)
   Genes: LOC100753123 or Pten

18. phosphatidylinositol-3,4,5-trisphosphate 3-phosphatase
   h2o + 1-phosphatidyl-1d-myo-inositol 3,4,5-trisphosphate(7-) -> phosphate + phosphatidylinositol 4,5-bisphosphate  (cytosol)
   Genes: Pten or LOC100753123

19. phosphatidylinositol 4,5-bisphosphate 3-kinase
   atp c10h12n5o13p3 + phosphatidylinositol 4,5-bisphosphate -> H+ + adp c10h12n5o10p2 + 1-phosphatidyl-1d-myo-inositol 3,4,5-trisphosphate(7-)  (cytosol)
   Genes: (Pik3ca or Pik3cb or Pik3cd) and (Pik3r1 or Pik3r2 or LOC100774067)

20. phosphatidylinositol-3,4,5-trisphosphate 5-phosphatase
   h2o + 1-phosphatidyl-1d-myo-inositol 3,4,5-trisphosphate(7-) -> phosphate + 1-phosphatidyl-1d-myo-inositol 3,4-bisphosphate(5-)  (cytosol)
   Genes: Inpp5b or Inpp5j or Inpp5d or Inppl1 or Synj2 or Inpp5e or Synj1 or Inpp5j or Synj1 or Inpp5a

21. phosphatidylinositol 3,4-bisphosphate 5-kinase
   atp c10h12n5o13p3 + 1-phosphatidyl-1d-myo-inositol 3,4-bisphosphate(5-) -> H+ + adp c10h12n5o10p2 + 1-phosphatidyl-1d-myo-inositol 3,4,5-trisphosphate(7-)  (cytosol)
   Genes: LOC100750926 or Pip5k1a or Pip5k1c

22. phosphatidylinositol-4,5-bisphosphate 4-phosphatase
   h2o + phosphatidylinositol 4,5-bisphosphate -> phosphate + 1-phosphatidyl-1d-myo-inositol 5-phosphate(3-)  (cytosol)
   Genes: Pip4p1 or Pip4p2

23. Phosphatidylinositol-3, 4, 5-Trisphosphate 3-Phosphatase
   h2o + 1-phosphatidyl-1d-myo-inositol 5-phosphate(3-) -> phosphate + 1-phosphatidyl-1d-myo-inositol(1-)  (cytosol)
   Genes: LOC100753123 or Pten

24. phosphatidylinositol 3-kinase
   atp c10h12n5o13p3 + 1-phosphatidyl-1d-myo-inositol(1-) -> H+ + adp c10h12n5o10p2 + 1-phosphatidyl-1d-myo-inositol 3-phosphate(3-)  (cytosol)
   Genes: ((Pik3ca or Pik3cb or Pik3cd) and (Pik3r1 or Pik3r2 or LOC100774067)) or (Pik3cg and (Pik3r5 or Pik3r6)) or (Pik3c3 and Pik3r4) or Pik3c2g or Pik3c2a or Pik3c2b

25. phosphatidylinositol 5-kinase
   atp c10h12n5o13p3 + 1-phosphatidyl-1d-myo-inositol(1-) -> H+ + adp c10h12n5o10p2 + 1-phosphatidyl-1d-myo-inositol 5-phosphate(3-)  (cytosol)
   Genes: Pip5k1a or Pip5k1c or LOC100750926

26. phosphatidylinositol-5-phosphate 3-kinase
   atp c10h12n5o13p3 + 1-phosphatidyl-1d-myo-inositol 5-phosphate(3-) -> H+ + adp c10h12n5o10p2 + 1-phosphatidyl-1d-myo-inositol 3,5-bisphosphate(5-)  (cytosol)
   Genes: (Pik3r1 and Pik3cb) or (Pik3r5 and Pik3cg) or (Pik3r1 and Pik3ca) or Pik3c2b or Pik3c2a or (Pik3cd and Pik3r2) or (Pik3r2 and Pik3cb) or Pik3c2g or (Pik3ca and LOC100774067) or Pik3cg or (Pik3cb and LOC100774067) or (Pik3cd and Pik3r1) or (Pik3r2 and Pik3ca) or Pik3c3 or (Pik3cd and LOC100774067)

27. phosphatidylinositol-5-phosphate 4-kinase
   atp c10h12n5o13p3 + 1-phosphatidyl-1d-myo-inositol 5-phosphate(3-) -> H+ + adp c10h12n5o10p2 + phosphatidylinositol 4,5-bisphosphate  (cytosol)
   Genes: Pip4k2c or Pip4k2a or Pip4k2b

28. phosphatidylinositol-4,5-bisphosphate 5-phosphatase
   h2o + phosphatidylinositol 4,5-bisphosphate -> phosphate + 1-phosphatidyl-1d-myo-inositol 4-phosphate(3-)  (cytosol)
   Genes: Inpp5b or Synj1 or Inpp5e or Inpp5j or Inpp5k or Synj2 or Ocrl

29. phosphatidylinositol 4-phosphate phospholipase C
   h2o + 1-phosphatidyl-1d-myo-inositol 4-phosphate(3-) -> H+ + Diacylglycerol + 1d-myo-inositol 1,4-bisphosphate  (cytosol)
   Genes: Plcz1 or Plcd3 or Plcxd2 or Plcd1 or Plce1 or Plcg2 or Plcb4 or Plcb1 or Plcb3 or Plcg1 or Plcl1 or Plcb2 or Plch2 or Plch1 or Plcd4

30. inositol-1,4-bisphosphate 1-phosphatase, EC 3.1.3.57
   h2o + 1d-myo-inositol 1,4-bisphosphate -> phosphate + 1d-myo-inositol 4-phosphate(2-)  (cytosol)
   Genes: LOC100755639 or Inpp1

31. phosphatidylinositol-4-phosphate 3-kinase
   atp c10h12n5o13p3 + 1d-myo-inositol 4-phosphate(2-) -> H+ + adp c10h12n5o10p2 + 1d-myo-inositol 3,4-bisphosphate  (cytosol)

32. inositol-3,4-bisphosphate 4-phosphatase, EC 3.1.3.66
   h2o + 1d-myo-inositol 3,4-bisphosphate -> phosphate + 1d-myo-inositol 3-phosphate(2-)  (cytosol)
   Genes: Inpp4a or Inpp4b

33. myo-inositol 4-phosphatase, EC 3.1.3.25
   h2o + 1d-myo-inositol 4-phosphate(2-) -> phosphate + myo-inositol  (cytosol)
   Genes: Impa1 or Impa2

34. phosphatidylinositol 4,5-bisphosphate phospholipase C
   h2o + phosphatidylinositol 4,5-bisphosphate -> H+ + Diacylglycerol + 1d myo inositol 1 4 5 trisphosphate c6h9o15p3  (cytosol)
   Genes: Plcz1 or Plcd3 or Plcxd2 or Plch1 or Plce1 or Plcg2 or Plcb4 or Plcb1 or Plcb3 or Plcg1 or Plcl1 or Plcd4 or Plcb2 or Plch2 or Plcd1

35. inositol-1,4,5-trisphosphate 3-kinase
   atp c10h12n5o13p3 + 1d myo inositol 1 4 5 trisphosphate c6h9o15p3 -> H+ + adp c10h12n5o10p2 + 1d myo inositol 1 3 4 5 tetrakisphosphate c6h8o18p4  (cytosol)
   Genes: Itpka or Itpkc or Itpkb

36. D-Myo-Inositol 1, 3, 4, 5-Tetrakisphosphate 3-Phosphohydrolase
   h2o + 1d myo inositol 1 3 4 5 tetrakisphosphate c6h8o18p4 -> phosphate + 1d myo inositol 1 4 5 trisphosphate c6h9o15p3  (cytosol)
   Genes: Minpp1

37. inositol-1,4,5-trisphosphate 5-phosphatase
   h2o + 1d myo inositol 1 4 5 trisphosphate c6h9o15p3 -> phosphate + 1d-myo-inositol 1,4-bisphosphate  (cytosol)
   Genes: Inpp5d or Synj1 or Inppl1 or Inpp5j or Synj1 or Inpp5j or Inpp5b or Inpp5e or Inpp5a

38. inositol-1,3,4,5-trisphosphate 5-phosphatase
   h2o + 1d myo inositol 1 3 4 5 tetrakisphosphate c6h8o18p4 -> phosphate + 1d-myo-inositol 1,3,4-trisphosphate  (cytosol)
   Genes: Inpp5d or Synj1 or Inppl1 or Inpp5j or Synj1 or Inpp5j or Inpp5b or Inpp5e or Inpp5a

39. ATP:1D-Myo-Inositol-1, 3, 4-Trisphosphate 5-Phosphotransferase
   atp c10h12n5o13p3 + 1d-myo-inositol 1,3,4-trisphosphate -> H+ + adp c10h12n5o10p2 + 1d myo inositol 1 3 4 5 tetrakisphosphate c6h8o18p4  (cytosol)
   Genes: Itpk1

40. inositol-1,3,4-trisphosphate 4-phosphatase, EC 3.1.3.66
   h2o + 1d-myo-inositol 1,3,4-trisphosphate -> phosphate + 1d-myo-inositol 1,3-bisphosphate  (cytosol)
   Genes: Inpp4a or Inpp4b

41. inositol-1,3-bisphosphate 3-phosphatase, EC 3.1.3.64
   h2o + 1d-myo-inositol 1,3-bisphosphate -> phosphate + 1d-myo-inositol 1-phosphate(2-)  (cytosol)
   Genes: Mtmr7

42. inositol-1,3,4-trisphosphate 1-phosphatase, EC 3.1.3.57
   h2o + 1d-myo-inositol 1,3,4-trisphosphate -> phosphate + 1d-myo-inositol 3,4-bisphosphate  (cytosol)
   Genes: LOC100755639 or Inpp1

43. phosphatidylinositol phospholipase C
   h2o + 1-phosphatidyl-1d-myo-inositol(1-) -> H+ + Diacylglycerol + 1d-myo-inositol 1-phosphate(2-)  (cytosol)
   Genes: Plcb1 or Plcg2 or Plch1 or Plcd3 or Plcz1 or Plcd4 or Plch2 or Plcg1 or Plce1 or Plcxd2 or Plcb4 or Plcb3 or Plcl1 or Plcb2 or Plcd1

44. ATP:1D-Myo-Inositol-Hexakisphosphate 5-Phosphotransferase
   atp c10h12n5o13p3 + Phytic acid -> H+ + adp c10h12n5o10p2 + 5 diphosphoinositol pentakisphosphate c6h6o27p7  (cytosol)
   Genes: Ip6k2 or Ppip5k2 or Ip6k3 or Ppip5k1 or Ip6k1

45. ATP:1D-Myo-Inositol-5-Diphosphate-Pentakisphosphate Phosphotransferase
   atp c10h12n5o13p3 + h2o + 5 diphosphoinositol pentakisphosphate c6h6o27p7 -> diphosphate + adp c10h12n5o10p2 + Phytic acid  (cytosol)
   Genes: Ppip5k2 or Ppip5k1

46. inositol-1,2,3,4,5,6-hexaphosphate 2-phosphatase
   h2o + Phytic acid -> H+ + phosphate + myo-inositol 1,3,4,5,6-pentakisphosphate(10-)  (cytosol)
   Genes: Ip6k3 or Ip6k1 or LOC100758392 or Nudt4 or LOC103158569

47. inositol-1,3,4,5,6-pentakisphosphate 2-kinase
   atp c10h12n5o13p3 + myo-inositol 1,3,4,5,6-pentakisphosphate(10-) -> adp c10h12n5o10p2 + Phytic acid  (cytosol)
   Genes: Ippk

48. 5-diphosphoinositol-1,2,3,4,6-pentakisphosphate diphosphohydrolase, EC 3.6.1.52
   h2o + 5 diphosphoinositol pentakisphosphate c6h6o27p7 -> phosphate + Phytic acid  (cytosol)
   Genes: LOC100758392 or Nudt4 or LOC103158569 or Ip6k3 or Ip6k1

49. inositol hexakisphosphate kinase, nuclear, EC 2.7.4.21
   atp c10h12n5o13p3 + Phytic acid -> H+ + adp c10h12n5o10p2 + 5 diphosphoinositol pentakisphosphate c6h6o27p7  (nucleus)
   Genes: Ip6k2 or Ip6k3 or Ip6k1

50. 5-diphosphoinositol-1,2,3,4,6-pentakisphosphate diphosphohydrolase, nuclear, EC 3.6.1.52
   h2o + 5 diphosphoinositol pentakisphosphate c6h6o27p7 -> phosphate + Phytic acid  (nucleus)
   Genes: Ip6k2 or Ip6k1 or Ip6k3 or Nudt4 or LOC100758392 or LOC103158569

51. diphosphoinositol-1,3,4,6-tetrakisphosphate diphosphohydrolase, nucleus
   h2o + Phytic acid -> H+ + phosphate + myo-inositol 1,3,4,5,6-pentakisphosphate(10-)  (nucleus)
   Genes: Ip6k3 or Ip6k2 or Ip6k1 or LOC100758392 or LOC103158569

52. phosphatidylinositol-3,4,5-trisphosphate 3-phosphatase, nuclear
   h2o + 1-phosphatidyl-1d-myo-inositol 3,4,5-trisphosphate(7-) -> phosphate + phosphatidylinositol 4,5-bisphosphate  (nucleus)
   Genes: Pten

53. phosphatidylinositol 4,5-bisphosphate 3-kinase, nuclear
   atp c10h12n5o13p3 + phosphatidylinositol 4,5-bisphosphate -> H+ + adp c10h12n5o10p2 + 1-phosphatidyl-1d-myo-inositol 3,4,5-trisphosphate(7-)  (nucleus)

54. phosphatidylinositol-3,4-bisphosphate 3-phosphatase, nuclear
   h2o + 1-phosphatidyl-1d-myo-inositol 3,4-bisphosphate(5-) -> phosphate + 1-phosphatidyl-1d-myo-inositol 4-phosphate(3-)  (nucleus)
   Genes: Pten

55. phosphatidylinositol 4-phosphate 3-kinase, nuclear
   atp c10h12n5o13p3 + 1-phosphatidyl-1d-myo-inositol 4-phosphate(3-) -> H+ + adp c10h12n5o10p2 + 1-phosphatidyl-1d-myo-inositol 3,4-bisphosphate(5-)  (nucleus)

56. phosphatidylinositol-3-phosphate 3-phosphatase, nuclear
   h2o + 1-phosphatidyl-1d-myo-inositol 3-phosphate(3-) -> phosphate + 1-phosphatidyl-1d-myo-inositol(1-)  (nucleus)
   Genes: Pten

57. phosphatidylinositol 3-kinase, nuclear
   atp c10h12n5o13p3 + 1-phosphatidyl-1d-myo-inositol(1-) -> H+ + adp c10h12n5o10p2 + 1-phosphatidyl-1d-myo-inositol 3-phosphate(3-)  (nucleus)

58. phosphatidylinositol 5-kinase, nuclear
   atp c10h12n5o13p3 + 1-phosphatidyl-1d-myo-inositol(1-) -> H+ + adp c10h12n5o10p2 + 1-phosphatidyl-1d-myo-inositol 5-phosphate(3-)  (nucleus)
   Genes: Pip5k1a or Pip5k1c or LOC100750926